Trehalose Degradation I (Low Osmolarity) (SMP0355476, PW361275)

Organism: Escherichia coli E24377A
Category: Metabolite Pathway / Metabolic
Propagated by homology from SMP0002109

Summary
In E.coli, trehalose can be only synthesized with high osmolarity, and if the osmolarity is low, then the source of trehalose can be only obtained from external via transportation with trehalose PTS permease. However, sugar can be degraded with both low or high osmolarity in E.coli. Glucokinase can phosphorylate free gluocose into glucose-6-phosphate and both glucose-6-phosphate moieties enter glycolysis.

References
PMID 8083158, PMID 7610040, PMID 9278503, PMID 9023215, PMID 9205837, PMID 2457575, PMID 2411636, PMID 2960675, PMID 7608078, PMID 8764513